Nucleotide salvage pathway in Staphylococcus aureus subsp aureus CGS03
Subsystem of AGORA2 Staphylococcus aureus subsp aureus CGS03, a genome-scale metabolic model of Staphylococcus aureus subsp aureus CGS03, version 2.01. It holds 4 reactions and 4 genes.

reaction | equation | compartment | EC | gene rule | PMID
ADPT: Adenine Phosphoribosyltransferase | Adenine + 5-Phospho-alpha-D-ribose 1-diphosphate => AMP + Diphosphate | cytosol | 2.4.2.7, 2.4.2.8 | CGSSA03_RS22670 | -
GUAPRT: Guanine Phosphoribosyltransferase | Guanine + 5-Phospho-alpha-D-ribose 1-diphosphate => GMP + Diphosphate | cytosol | 2.4.2.22, 2.4.2.7, 2.4.2.8 | CGSSA03_RS28040 | -
HXPRT: Hypoxanthine Phosphoribosyltransferase (Hypoxanthine) | Hypoxanthine + 5-Phospho-alpha-D-ribose 1-diphosphate => IMP + Diphosphate | cytosol | 2.4.2.8 | CGSSA03_RS28040 | -
UPPRT: uracil phosphoribosyltransferase | 5-Phospho-alpha-D-ribose 1-diphosphate + uracil => Diphosphate + UMP | cytosol | 2.4.2.9 | (CGSSA03_RS16080 or CGSSA03_RS27290) and CGSSA03_RS16080 | -

Genes: CGSSA03_RS22670, CGSSA03_RS28040, CGSSA03_RS16080, CGSSA03_RS27290